Pathway: Pantothenate and CoA biosynthesis - Actinoalloteichus sp. AHMU CJ021
KEGG pathway acta00770
Organism: Actinoalloteichus sp. AHMU CJ021 (Prokaryotes > Bacteria > Actinomycetota > Actinoalloteichus)
Projected from a reference pathway through KEGG orthologs, so not all of it need apply to this organism.
Only part of this genome's gene assignments is listed here.
Class: Metabolism > Metabolism of cofactors and vitamins

Pantothenate biosynthesis, valine/L-aspartate => pantothenate (module M00119, complete in this genome)
1. L-Valine <=> 3-Methyl-2-oxobutanoic acid. L-Valine + 2-Oxoglutarate <=> 3-Methyl-2-oxobutanoic acid + L-Glutamate (R01214, EC 2.6.1.42). Catalysed by branched-chain amino acid aminotransferase: C1701_05645, C1701_15540, C1701_26625.
2. 3-Methyl-2-oxobutanoic acid => 2-Dehydropantoate. 5,10-Methylenetetrahydrofolate + 3-Methyl-2-oxobutanoic acid + H2O <=> Tetrahydrofolate + 2-Dehydropantoate (R01226, EC 2.1.2.11). Catalysed by 3-methyl-2-oxobutanoate hydroxymethyltransferase: panB (C1701_05790).
3. 2-Dehydropantoate <=> (R)-Pantoate. Reaction R02472.
4. New starting compound: L-Aspartate => beta-Alanine. L-Aspartate <=> beta-Alanine + CO2 (R00489, EC 4.1.1.11). Catalysed by aspartate 1-decarboxylase: C1701_09425, C1701_17210.
5. (R)-Pantoate + beta-Alanine => Pantothenate. ATP + (R)-Pantoate + beta-Alanine <=> AMP + Diphosphate + Pantothenate (R02473, EC 6.3.2.1). Catalysed by pantoate--beta-alanine ligase: C1701_09430.

Coenzyme A biosynthesis, pantothenate => CoA (module M00120, complete in this genome)
1. Pantothenate => D-4'-Phosphopantothenate. Reaction R03018.
2. D-4'-Phosphopantothenate => (R)-4'-Phosphopantothenoyl-L-cysteine. CTP + D-4'-Phosphopantothenate + L-Cysteine <=> CMP + Diphosphate + (R)-4'-Phosphopantothenoyl-L-cysteine (R04231, EC 6.3.2.5). Catalysed by phosphopantothenoylcysteine decarboxylase / phosphopantothenate---cysteine ligase: coaBC (C1701_03255).
3. (R)-4'-Phosphopantothenoyl-L-cysteine => Pantetheine 4'-phosphate. (R)-4'-Phosphopantothenoyl-L-cysteine <=> Pantetheine 4'-phosphate + CO2 (R03269, EC 4.1.1.36). Catalysed by phosphopantothenoylcysteine decarboxylase / phosphopantothenate---cysteine ligase: coaBC.
4. Pantetheine 4'-phosphate <=> Dephospho-CoA. ATP + Pantetheine 4'-phosphate <=> Diphosphate + Dephospho-CoA (R03035, EC 2.7.7.3). Catalysed by pantetheine-phosphate adenylyltransferase: C1701_06255.
5. Dephospho-CoA => CoA. Reaction R00130.

Further reactions
* 3-Aminopropanal => beta-Alanine. 3-Aminopropanal + NAD+ + H2O <=> beta-Alanine + NADH + H+ (R00904, EC 1.2.1.3). Catalysed by aldehyde dehydrogenase (NAD+): C1701_01315, C1701_14210.
* Pyruvate => (S)-2-Acetolactate. (S)-2-Acetolactate + CO2 <=> 2 Pyruvate (R00226, EC 2.2.1.6). Catalysed by acetolactate synthase I/II/III large subunit: C1701_06485; acetolactate synthase I/III small subunit: C1701_06480.
* 3-Ureidopropionate => beta-Alanine. 3-Ureidopropionate + H2O <=> beta-Alanine + CO2 + Ammonia (R00905, EC 3.5.1.6). Catalysed by beta-ureidopropionase / N-carbamoyl-L-amino-acid hydrolase: C1701_14970.

Modules complete in this genome
* Valine/isoleucine biosynthesis, pyruvate => valine / 2-oxobutanoate => isoleucine (M00019)
* Pantothenate biosynthesis, valine/L-aspartate => pantothenate (M00119)
* Coenzyme A biosynthesis, pantothenate => CoA (M00120)
